O-glycan degradation in Acinetobacter calcoaceticus TG19593
Subsystem of AGORA2 Acinetobacter calcoaceticus TG19593, a genome-scale metabolic model of Acinetobacter calcoaceticus TG19593, version 2.01. It holds 4 reactions and 1 gene.

1. GD1b synthase
   CMP-N-acetyl-beta-neuraminate(2-) + ganglioside GM1 ⇌ CMP + GD1b + H+  (cytosol)
   Genes: B791_RS0118255

2. GD2 synthase
   N-Acetyl-D-galactosaminyl-1,4-beta-N-acetylneuraminyl-2,3-alpha-D- galactosyl-1,4-beta-D-glucosylceramide + CMP-N-acetyl-beta-neuraminate(2-) ⇌ CMP + GD2 + H+  (cytosol)
   Genes: B791_RS0118255

3. GQ1 synthase
   CMP-N-acetyl-beta-neuraminate(2-) + GT1a ⇌ CMP + GQ1 + H+  (cytosol)
   Genes: B791_RS0118255

4. GT1b synthase
   CMP-N-acetyl-beta-neuraminate(2-) + N-acetylneuraminosyl-D-galactosyl-N-acetyl-D-galactosaminyl-(N-acetylneuraminosyl)-D-galactosyl-D-glucosylceramide dianion ⇌ CMP + GT1b + H+  (cytosol)
   Genes: B791_RS0118255